# Cardiolipin Biosynthesis CL(14:0/17:0/19:0/25:0) (SMP0200361)

Organism: Homo sapiens
Category: Metabolite Pathway / Metabolic

## Summary
Cardiolipin (CL) is an important component of the inner mitochondrial membrane where it constitutes about 20% of the total lipid composition. It is essential for the optimal function of numerous enzymes that are involved in mitochondrial energy metabolism (Wikipedia). Cardiolipin biosynthesis occurs mainly in the mitochondria, but there also exists an alternative synthesis route for CDP-diacylglycerol that takes place in the endoplasmic reticulum. This second route may supplement this pathway. All membrane-localized enzymes are coloured dark green in the image. First, dihydroxyacetone phosphate (or glycerone phosphate) from glycolysis is used by the cytosolic enzyme glycerol-3-phosphate dehydrogenase [NAD(+)] to synthesize sn-glycerol 3-phosphate. Second, the mitochondrial outer membrane enzyme glycerol-3-phosphate acyltransferase esterifies an acyl-group to the sn-1 position of sn-glycerol 3-phosphate to form 1-acyl-sn-glycerol 3-phosphate (lysophosphatidic acid or LPA). Third, the enzyme 1-acyl-sn-glycerol-3-phosphate acyltransferase converts LPA into phosphatidic acid (PA or 1,2-diacyl-sn-glycerol 3-phosphate) by esterifying an acyl-group to the sn-2 position of the glycerol backbone. PA is then transferred to the inner mitochondrial membrane to continue cardiolipin synthesis. Fourth, magnesium-dependent phosphatidate cytidylyltransferase catalyzes the conversion of PA into CDP-diacylglycerol. Fifth, CDP-diacylglycerol--glycerol-3-phosphate 3-phosphatidyltransferase synthesizes phosphatidylglycerophosphate (PGP). Sixth, phosphatidylglycerophosphatase and protein-tyrosine phosphatase dephosphorylates PGP to form phosphatidylglycerol (PG). Last, cardiolipin synthase catalyzes the synthesis of cardiolipin by transferring a phosphatidyl group from a second CDP-diacylglycerol to PG. It requires a divalent metal cation cofactor.

## References
PMID 16678169, PMID 21173190, PMID 22409430, PMID 16460752, PMID 24549054, PMID 7772607, PMID 14702039, PMID 17974005